One subsystem of AGORA2 Bacillus cereus 95, a genome-scale metabolic model of Bacillus cereus 95, version 2.01: 13 reactions and 19 genes.

reaction | equation | compartment | EC | gene rule | PMID
3,4-Dihydroxy-2-butanone-4-phosphate synthase | D-ribulose 5-phosphate(2-) → 3,4-dihydroxy-2-butanone 4-phosphate + Formate + proton | cytosol | 4.1.99.12 | 526979.3.4524_6.peg | -
riboflavin synthase | 4-(1-D-Ribitylamino)-5-aminouracil + 3,4-dihydroxy-2-butanone 4-phosphate → 6,7-Dimethyl-8-(1-D-ribityl)lumazine + 2 Water + hydrogenphosphate | cytosol | 2.5.1.9 | 526979.3.4523_8.peg | -
riboflavin synthase | 2 6,7-Dimethyl-8-(1-D-ribityl)lumazine → 4-(1-D-Ribitylamino)-5-aminouracil + Riboflavin | cytosol | 2.5.1.9 | 526979.3.4525_10.peg | -
Riboflavin Kinase | ATP + Riboflavin → ADP + FMN + proton | cytosol | 2.7.1.26 | 526979.3.4182_19_17.peg | -
FMN Adenylyltransferase | ATP + FMN + proton → Flavin adenine dinucleotide oxidized + Diphosphate | cytosol | 2.7.7.2 | 526979.3.4182_19_17.peg | -
diaminohydroxyphosphoribosylaminopryrimidine deaminase (25drapp) | 2,5-Diamino-6-(ribosylamino)-4-(3H)-pyrimidinone 5-phosphate + Water + proton → 5-Amino-6-(5-phosphoribosylamino)uracil + Ammonium | cytosol | 3.5.4.26 | 526979.3.4526_2_5.peg | -
5-amino-6-(5-phosphoribosylamino)uracil reductase | 5-Amino-6-(5-phosphoribosylamino)uracil + proton + Nicotinamide adenine dinucleotide phosphate - reduced → 5-Amino-6-(5-phosphoribitylamino)uracil + Nicotinamide adenine dinucleotide phosphate | cytosol | 1.1.1.193 | 526979.3.4526_2_5.peg | -
pyrimidine phosphatase | 5-Amino-6-(5-phosphoribitylamino)uracil + Water → 4-(1-D-Ribitylamino)-5-aminouracil + hydrogenphosphate | cytosol | 3.1.3.- | 526979.3.1272.peg | -
Ferroxidase | 4 Fe2+ + 4 proton + O2 → 4 Fe3+ + 2 Water | cytosol | 1.16.3.1 | BCERE0016_RS09905 or BCERE0016_RS24825 | -
GTP cyclohydrolase II | GTP + 3 Water → 2,5-Diamino-6-hydroxy-4-(5-phosphoribosylamino)-pyrimidine + Formate + 2 proton + Diphosphate | cytosol | 3.5.4.25 | 526979.3.4524_6.peg | -
diaminohydroxyphosphoribosylaminopyrimidine deaminase | 2,5-Diamino-6-hydroxy-4-(5-phosphoribosylamino)-pyrimidine + Water + proton → 5-Amino-6-(5-phosphoribosylamino)uracil + Ammonium | cytosol | 3.5.4.26 | BCERE0016_RS20525 and BCERE0016_RS20525 | -
GTP diphosphokinase | ATP + GTP → AMP + Guanosine 3-diphosphate 5-triphosphate + proton | cytosol | 2.7.6.5 | BCERE0016_RS23155 or (WP_000456223.1 or BCERE0016_RS06050 or WP_001209445.1 or BCERE0016_RS11985 or BCERE0016_RS21535 or WP_001081482.1 or WP_001262809.1) | -
5-Nucleotidase (dTMP) | Water + NMN → hydrogenphosphate + N-Ribosylnicotinamide | cytosol | 3.1.3.35, 3.1.3.5, 3.1.3.89 | BCERE0016_RS20570 or BCERE0016_RS15420 | -

Subsystem: Vitamin B2 metabolism